SRR9275414.asm1 (Gibbons-Lab/2021_microbiome_course_data): Fatty Acid Metabolism
Organism: an organism or community that the file does not name
32 reactions and 11 genes.
The model file names no subsystems; reactions are grouped by the subsystem or pathway that their identifiers have in BiGG, VMH, KEGG or MetaCyc, so a group may be only a fragment of its pathway.

reaction | equation | compartment | EC | gene rule | PMID
FACOAE1829Z12Z: Linoleoyl-CoA hydrolase (18:2(9Z,12Z)) | H2O + Linoleic coenzyme A => CoA + H+ + Linoleic acid (all cis C18:2) n-6 | cytosol | 3.1.2.2 | - | -
FACOAL141: Fatty acid  CoA ligase  tetradecenoate | ATP + CoA + Tetradecenoate (n-C14:1) => AMP + Diphosphate + Tetradecenoyl-CoA (n-C14:1CoA) | cytosol | 6.2.1.3 | k79_354_6 or k79_424_3 or k79_472_33 or k79_588_29 or k79_946_23 | -
FACOAL60i: Fatty acid  CoA ligase  hexanoate | ATP + CoA + Hexanoate (n-C6:0) => AMP + Hexanoyl-CoA (n-C6:0CoA) + Diphosphate | cytosol | - | k79_472_33 | -
FACOAL70t2pp: Fatty acid  CoA ligase  heptanoate transport via vectoral Co A coupling | ATP [cytosol] + CoA [cytosol] + H+ [periplasm] + Heptanoate [periplasm] => AMP [cytosol] + H+ [cytosol] + Heptanoyl-COA [cytosol] + Diphosphate [cytosol] | several | - | k79_472_33 or k79_522_28 | -
ACOAD10f: Acyl CoA dehydrogenase  heptanoyl CoA | FAD + Heptanoyl-COA + 2 H+ <=> FADH2 + Hep 2 enoyl CoA | cytosol | - | - | -
FACOAE70: Fatty acid CoA thioesterase  heptanoate | H2O + Heptanoyl-COA => CoA + H+ + Heptanoate | cytosol | - | - | -
FACOAL_70_c: Acyl-CoA synthetase (7:0) | ATP + CoA + Heptanoate => AMP + Heptanoyl-COA + Diphosphate | cytosol | - | k79_472_33 or k79_946_23 | -
FACOALP50t2pp: Fatty acid  CoA ligase  Phenyl pentanoate transport via vectoral Co A coupling | ATP [cytosol] + CoA [cytosol] + H+ [periplasm] + 5 phenylvaleric acid [periplasm] => AMP [cytosol] + H+ [cytosol] + Diphosphate [cytosol] + Phenyl Pentanoyl CoA Phe C50CoA [cytosol] | several | - | k79_472_33 or k79_522_28 | -
ACOAD17f: Acyl CoA dehydrogenase  Phenylpentanoyl CoA | FAD + Phenyl Pentanoyl CoA Phe C50CoA + 2 H+ <=> FADH2 + Phenyl pent 2 enoyl CoA | cytosol | - | - | -
FACOALP60t2pp: Fatty acid  CoA ligase  Phenyl hexanoate transport via vectoral Co A coupling | ATP [cytosol] + CoA [cytosol] + H+ [periplasm] + 6 Phenylhexanoic acid [periplasm] => AMP [cytosol] + H+ [cytosol] + Phenyl Hexanoyl CoA Phe C160CoA [cytosol] + Diphosphate [cytosol] | several | - | k79_472_33 or k79_522_28 | -
ACOAD16f: Acyl CoA dehydrogenase  Phenylhexanoyl CoA | FAD + Phenyl Hexanoyl CoA Phe C160CoA + 2 H+ <=> FADH2 + Phenyl hexa 2 enoyl CoA | cytosol | - | - | -
FACOALP70t2pp: Fatty acid  CoA ligase  Phenyl heptanoate transport via vectoral Co A coupling | ATP [cytosol] + CoA [cytosol] + H+ [periplasm] + 7 Phenylheptanoic acid [periplasm] => AMP [cytosol] + H+ [cytosol] + Phenyl Heptanoyl CoA Phe C70CoA [cytosol] + Diphosphate [cytosol] | several | - | k79_472_33 or k79_522_28 | -
ACOAD15f: Acyl CoA dehydrogenase  Phenylheptanoyl CoA | FAD + Phenyl Heptanoyl CoA Phe C70CoA + 2 H+ <=> FADH2 + Phenyl hepta 2 enoyl CoA | cytosol | - | - | -
FACOALP80t2pp: Fatty acid  CoA ligase  Phenyl octanoate transport via vectoral Co A coupling | ATP [cytosol] + CoA [cytosol] + H+ [periplasm] + 8 Phenyloctanoic acid [periplasm] => AMP [cytosol] + H+ [cytosol] + Phenyl Octanoyl CoA Phe C80CoA [cytosol] + Diphosphate [cytosol] | several | - | k79_472_33 or k79_522_28 | -
ACOAD14f: Acyl CoA dehydrogenase  Phenyloctanoyl CoA | FAD + Phenyl Octanoyl CoA Phe C80CoA + 2 H+ <=> FADH2 + Phenyl octa 2 enoyl CoA | cytosol | - | - | -
HMR_0260: Palmitoyl Coenzyme A Hydrolase | H2O + Vaccenyl coenzyme A => CoA + H+ + Vaccenic acid | cytosol | - | - | -
MCD: Malonyl-CoA Decarboxylase cytoplasmic | H+ + Malonyl CoA => Acetyl-CoA + CO2 | cytosol | 4.1.1.9 | k79_801_24 and k79_801_25 and k79_858_28 | -
FAS80_L: Fatty acid synthase  n C80   lumped reaction | Acetyl-CoA + 8 H+ + 3 Malonyl CoA + 6 NADPH => 3 CO2 + 4 CoA + 2 H2O + 6 NADP+ + Octanoate (n-C8:0) | cytosol | 2.3.1.85 | k79_824_32 | -
FAS100: Fatty acid synthase  n C100 | 3 H+ + Malonyl CoA + 2 NADPH + Octanoate (n-C8:0) => CO2 + CoA + Decanoate (n-C10:0) + H2O + 2 NADP+ | cytosol | 2.3.1.85 | k79_824_32 | -
FAS120: Fatty acid synthase  n C120 | Decanoate (n-C10:0) + 3 H+ + Malonyl CoA + 2 NADPH => CO2 + CoA + Dodecanoate (n-C12:0) + H2O + 2 NADP+ | cytosol | 2.3.1.85 | k79_824_32 | -
FAS140: Fatty acid synthase  n C140 | Dodecanoate (n-C12:0) + 3 H+ + Malonyl CoA + 2 NADPH => CO2 + CoA + H2O + 2 NADP+ + Tetradecanoate (n-C14:0) | cytosol | 2.3.1.85 | k79_31_3 or k79_824_32 | -
FAS160: Fatty acid synthase  n C160 | 3 H+ + Malonyl CoA + 2 NADPH + Tetradecanoate (n-C14:0) => CO2 + CoA + H2O + Hexadecanoate (n-C16:0) + 2 NADP+ | cytosol | 2.3.1.85 | k79_824_32 | -
FAS180: Fatty acid synthase  n C180 | 3 H+ + Hexadecanoate (n-C16:0) + Malonyl CoA + 2 NADPH => CO2 + CoA + H2O + 2 NADP+ + Octadecanoate (n-C18:0) | cytosol | 2.3.1.85 | k79_824_32 | -
FAO3: Fatty acid oxidation (octadecanoate) | ATP + 9 CoA + 8 FAD + 8 H2O + 8 NAD+ + Octadecanoate (n-C18:0) => 9 Acetyl-CoA + AMP + 8 FADH2 + 8 H+ + 8 NADH + Diphosphate | cytosol | - | - | -
FAS181: Fatty acid synthase  n C181 | 4 H+ + Hexadecanoate (n-C16:0) + Malonyl CoA + 3 NADPH + O2 => CO2 + CoA + 3 H2O + 3 NADP+ + Octadecenoate (n-C18:1) | cytosol | - | k79_824_32 | -
FAS161: Fatty acid synthase  n C161 | 4 H+ + Malonyl CoA + 3 NADPH + O2 + Tetradecanoate (n-C14:0) => CO2 + CoA + 3 H2O + Hexadecenoate (n-C16:1) + 3 NADP+ | cytosol | - | k79_824_32 | -
FAO11 | ATP + 8 CoA + 6 FAD + 7 H2O + Hexadecenoate (n-C16:1) + 7 NAD+ => 8 Acetyl-CoA + AMP + 6 FADH2 + 7 H+ + 7 NADH + Diphosphate | cytosol | - | - | -
HMR_0188: Long-Chain-Fatty-Acid Coenzyme A Ligase | ATP + CoA + Dodecanoate (n-C12:0) => AMP + Dodecanoyl-CoA (n-C12:0CoA) + Diphosphate | cytosol | - | k79_354_6 or k79_424_3 or k79_472_33 or k79_946_23 | -
FACOAE50: Fatty acid CoA thioesterase  pentanoate | H2O + Pentanoyl-CoA => CoA + H+ + Pentanoate | cytosol | - | - | -
FACOAL50i: Fatty acid  CoA ligase  pentanoate | ATP + CoA + Pentanoate => AMP + Diphosphate + Pentanoyl-CoA | cytosol | - | k79_472_33 | -
FACOAE90: Fatty acid CoA thioesterase  nonanoate | H2O + Nonanoyl CoA => CoA + H+ + Nonanoate | cytosol | - | - | -
FACOAL90i: Fatty acid  CoA ligase  nonanoic acid | ATP + CoA + Nonanoate => AMP + Nonanoyl CoA + Diphosphate | cytosol | - | k79_472_33 | -